A KEGG organism pathway
Organism: Methanobacterium sp. ERen5 (Prokaryotes > Archaea > Methanobacteriota > Methanobacterium)
Projected from a reference pathway through KEGG orthologs, so not all of it need apply to this organism.

[Reactions]
* Hydrogen sulfide => L-Cysteine. O-Acetyl-L-serine + Hydrogen sulfide <=> L-Cysteine + Acetate (R00897, EC 2.5.1.47). Catalysed by cysteine synthase: cysK (NKF70_00530).

Name of this pathway: Sulfur cycle - Methanobacterium sp. ERen5
KEGG pathway meer01320
Class: Pathway map

[Modules complete in this genome]
* Cysteine biosynthesis, serine => cysteine (M00021)
